Gut microbiome atlas model msp_0036: Chloroalkane and chloroalkene degradation
Organism: Bacteroides eggerthii (metagenomic species pangenome msp_0036)
5 reactions.
The model file names no subsystems; reactions are grouped by the subsystem or pathway that their identifiers have in BiGG, VMH, KEGG or MetaCyc, so a group may be only a fragment of its pathway.

1. Chloroacetaldehyde:NAD+ oxidoreductase, EC 1.2.1.3
   H2O + NAD + 2-Chloroethanal -> NADH + 2 H+ + Chloroacetic acid  (cytosol)

2. trans-3-Chloro-2-propene-1-ol:NAD+ oxidoreductase, EC 1.1.1.1
   NAD + trans-3-Chloro-2-propene-1-ol <-> NADH + H+ + 3-Chloroallyl aldehyde  (cytosol)

3. rxn03552, EC 1.2.1.3
   H2O + 3-Chloroallyl aldehyde -> 3 H+ + trans-3-Chloroacrylic acid  (cytosol)

4. cis-3-Chloro-2-propene-1-ol:NAD+ oxidoreductase, EC 1.1.1.1
   NAD + cis-3-Chloro-2-propene-1-ol <-> NADH + H+ + cis-3-Chloroallyl aldehyde  (cytosol)

5. rxn06890, EC 1.2.1.3
   H2O + cis-3-Chloroallyl aldehyde -> 3 H+ + cis-3-Chloroacrylic acid  (cytosol)